One subsystem of KBase model GCF_000215745.1, a genome-scale metabolic model of Klebsiella aerogenes KCTC 2190: 111 reactions and 20 genes.
The model file names no subsystems; reactions are grouped by the subsystem or pathway that their identifiers have in BiGG, VMH, KEGG or MetaCyc, so a group may be only a fragment of its pathway.

1. Lysophospholipase L1 (2-acylglycerophosphoethanolamine, n-C16:1) (periplasm), EC 3.1.1.5
   H2O + 1-Acyl-sn-glycero-3-phosphoethanolamine hexadec-9-enoyl ⇌ H+ + Glycerophosphoethanolamine + hexadecenoate  (cytosol)
   Genes: EAE_07955

2. Lysophospholipase L2 (2-acylglycerophosphoethanolamine, n-C12:0), EC 3.1.1.5
   H2O + 2-Acyl-sn-glycero-3-phosphoethanolamine dodecanoyl ⇌ H+ + Glycerophosphoethanolamine + ddca  (cytosol)
   Genes: EAE_07955

3. Lysophospholipase L1 (2-acylglycerophosphoethanolamine, n-C18:1) (periplasm), EC 3.1.1.5
   H2O + L-2-Lysophosphatidylethanolamine ⇌ H+ + Glycerophosphoethanolamine + octadecenoate  (cytosol)
   Genes: EAE_07955

4. Lysophospholipase L2 (2-acylglycerophosphoethanolamine, n-C16:0), EC 3.1.1.5
   H2O + 2-Acyl-sn-glycero-3-phosphoethanolamine (n-C16:0) ⇌ H+ + Palmitate + Glycerophosphoethanolamine  (cytosol)
   Genes: EAE_07955

5. Lysophospholipase L1 (2-acylglycerophosphotidate, n-C16:0) (periplasm), EC 3.1.1.5
   H2O + 1-hexadecanoyl-sn-glycerol 3-phosphate ⇌ 2 H+ + Glycerol-3-phosphate + Palmitate  (cytosol)
   Genes: EAE_07955

6. Lysophospholipase L2 (2-acylglycerophosphotidate, n-C12:0), EC 3.1.1.5
   H2O + 2-dodecanoyl-sn-glycerol 3-phosphate ⇌ 2 H+ + Glycerol-3-phosphate + ddca  (cytosol)
   Genes: EAE_07955

7. Lysophospholipase L1 (2-acylglycerophosphotidate, n-C12:0) (periplasm), EC 3.1.1.5
   H2O + 1-dodecanoyl-sn-glycerol 3-phosphate ⇌ H+ + Glycerol-3-phosphate + ddca  (cytosol)
   Genes: EAE_07955

8. Lysophospholipase L2 (2-acylglycerophosphotidate, n-C18:1), EC 3.1.1.5
   H2O + 2-octadec-11-enoyl-sn-glycerol 3-phosphate ⇌ 2 H+ + Glycerol-3-phosphate + octadecenoate  (cytosol)
   Genes: EAE_07955

9. Lysophospholipase L1 (2-acylglycerophosphotidate, n-C18:1) (periplasm), EC 3.1.1.5
   H2O + 1-octadec-11-enoyl-sn-glycerol 3-phosphate ⇌ 2 H+ + Glycerol-3-phosphate + octadecenoate  (cytosol)
   Genes: EAE_07955

10. sn-Glycerol-3-phosphate:NADP+ 2-oxidoreductase, EC 1.1.1.94
   NADP + Glycerol-3-phosphate ⇌ NADPH + H+ + Glycerone-phosphate  (cytosol)
   Genes: EAE_06250

11. sn-Glycerol-3-phosphate:NAD+ 2-oxidoreductase, EC 1.1.1.8, 1.1.1.94
   NAD + Glycerol-3-phosphate ⇌ NADH + H+ + Glycerone-phosphate  (cytosol)
   Genes: EAE_06250

12. sn-Glycerol-3-phosphate:(acceptor) 2-oxidoreductase, EC 1.1.5.3, 1.1.99.5
   FAD + H+ + Glycerol-3-phosphate ⇌ Glycerone-phosphate + FADH2  (cytosol)
   Genes: EAE_24270 or EAE_05370 or EAE_24265

13. glycerol-3-phosphate acyltransferase (C18:0), EC 2.3.1.15
   H+ + Glycerol-3-phosphate + Octadecanoyl-ACP → ACP + 1-octadecanoyl-sn-glycerol 3-phosphate  (cytosol)
   Genes: EAE_08420 or (EAE_16360 and EAE_03665)

14. Lysophospholipase L1 (2-acylglycerophosphotidate, n-C18:0) (periplasm), EC 3.1.1.5
   H2O + 1-octadecanoyl-sn-glycerol 3-phosphate ⇌ H+ + Glycerol-3-phosphate + ocdca  (cytosol)
   Genes: EAE_07955

15. Phosphatidylglycerol synthase (n-C16:0), EC 2.7.8.5
   Glycerol-3-phosphate + CDP-1,2-dihexadecanoylglycerol ⇌ CMP + Phosphatidylglycerophosphate dihexadecanoyl  (cytosol)
   Genes: EAE_23015

16. phosphatidylglycerol phosphate phosphatase (n-C16:0), EC 3.1.3.27
   H2O + Phosphatidylglycerophosphate dihexadecanoyl → Phosphate + H+ + Phosphatidylglycerol dihexadecanoyl  (cytosol)
   Genes: EAE_12560 or EAE_21320

17. Phosphatidylglycerol synthase (n-C18:1), EC 2.7.8.5
   Glycerol-3-phosphate + CDP-1,2-dioctadec-11-enoylglycerol ⇌ CMP + Phosphatidylglycerophosphate dioctadec-11-enoyl  (cytosol)
   Genes: EAE_23015

18. phosphatidylglycerol phosphate phosphatase (n-C18:1), EC 3.1.3.27
   H2O + Phosphatidylglycerophosphate dioctadec-11-enoyl → Phosphate + H+ + Phosphatidylglycerol dioctadec-11-enoyl  (cytosol)
   Genes: EAE_12560 or EAE_21320

19. Lysophospholipase L2 (2-acylglycerophosphotidate, n-C18:0), EC 3.1.1.5
   H2O + 2-octadecanoyl-sn-glycerol 3-phosphate ⇌ 2 H+ + Glycerol-3-phosphate + ocdca  (cytosol)
   Genes: EAE_07955

20. Lysophospholipase L2 (2-acylglycerophosphotidate, n-C16:1), EC 3.1.1.5
   H2O + 2-hexadec-9-enoyl-sn-glycerol 3-phosphate ⇌ 2 H+ + Glycerol-3-phosphate + hexadecenoate  (cytosol)
   Genes: EAE_07955

21. glycerol-3-phosphate acyltransferase (C12:0), EC 2.3.1.15
   Glycerol-3-phosphate + Dodecanoyl-ACP → ACP + 1-dodecanoyl-sn-glycerol 3-phosphate  (cytosol)
   Genes: EAE_08420 or (EAE_16360 and EAE_03665)

22. 1-tetradecanoyl-sn-glycerol 3-phosphate O-acyltransferase (n-C12:0), EC 2.3.1.51
   H+ + Dodecanoyl-ACP + 1-dodecanoyl-sn-glycerol 3-phosphate → ACP + 1,2-didodecanoyl-sn-glycerol 3-phosphate  (cytosol)
   Genes: EAE_03525

23. CDP-diacylglycerol synthetase (n-C12:0), EC 2.7.7.41
   CTP + 1,2-didodecanoyl-sn-glycerol 3-phosphate ⇌ PPi + H+ + CDP-1,2-didodecanoylglycerol  (cytosol)
   Genes: EAE_11670

24. Phosphatidylserine syntase (n-C12:0), EC 2.7.8.8
   L-Serine + CDP-1,2-didodecanoylglycerol → CMP + 2 H+ + phosphatidylserine didodecanoyl  (cytosol)
   Genes: EAE_01010

25. Phosphatidylserine decarboxylase (n-C12:0), EC 4.1.1.65
   2 H+ + phosphatidylserine didodecanoyl ⇌ CO2 + phosphatidylethanolamine didodecanoyl  (cytosol)
   Genes: EAE_09260

26. CDP-Diacylglycerol pyrophostatase (n-C12:0), EC 3.6.1.26
   H2O + CDP-1,2-didodecanoylglycerol → CMP + H+ + 1,2-didodecanoyl-sn-glycerol 3-phosphate  (cytosol)
   Genes: EAE_06490

27. diacylglycerol kinase (n-C12:0), EC 2.7.1.107
   ATP + 1,2-Diacyl-sn-glycerol didodecanoyl ⇌ ADP + 1,2-didodecanoyl-sn-glycerol 3-phosphate  (cytosol)
   Genes: EAE_08425

28. Phosphatidylglycerol synthase (n-C12:0), EC 2.7.8.5
   Glycerol-3-phosphate + CDP-1,2-didodecanoylglycerol ⇌ CMP + Phosphatidylglycerophosphate didodecanoyl  (cytosol)
   Genes: EAE_23015

29. phosphatidylglycerol phosphate phosphatase (n-C14:0), EC 3.1.3.27
   H2O + Phosphatidylglycerophosphate didodecanoyl → Phosphate + H+ + Phosphatidylglycerol didodecanoyl  (cytosol)
   Genes: EAE_12560 or EAE_21320

30. Phosphatidylglycerol synthase (n-C18:0), EC 2.7.8.5
   Glycerol-3-phosphate + CDP-1,2-dioctadecanoylglycerol ⇌ CMP + Phosphatidylglycerophosphate dioctadecanoyl  (cytosol)
   Genes: EAE_23015

31. phosphatidylglycerol phosphate phosphatase (n-C18:0), EC 3.1.3.27
   H2O + Phosphatidylglycerophosphate dioctadecanoyl → Phosphate + H+ + Phosphatidylglycerol dioctadecanoyl  (cytosol)
   Genes: EAE_12560 or EAE_21320

32. Lysophospholipase L2 (2-acylglycerophosphotidate, n-C16:0), EC 3.1.1.5
   H2O + 2-hexadecanoyl-sn-glycerol 3-phosphate ⇌ 2 H+ + Glycerol-3-phosphate + Palmitate  (cytosol)
   Genes: EAE_07955

33. glycerol-3-phosphate acyltransferase (C14:0), EC 2.3.1.15
   Glycerol-3-phosphate + Myristoyl-ACP → ACP + 1-tetradecanoyl-sn-glycerol 3-phosphate  (cytosol)
   Genes: EAE_08420 or (EAE_16360 and EAE_03665)

34. 1-tetradecanoyl-sn-glycerol 3-phosphate O-acyltransferase (n-C14:0), EC 2.3.1.51
   H+ + Myristoyl-ACP + 1-tetradecanoyl-sn-glycerol 3-phosphate → ACP + 1,2-ditetradecanoyl-sn-glycerol 3-phosphate  (cytosol)
   Genes: EAE_03525

35. CDP-diacylglycerol synthetase (n-C14:0), EC 2.7.7.41
   CTP + 1,2-ditetradecanoyl-sn-glycerol 3-phosphate ⇌ PPi + H+ + CDP-1,2-ditetradecanoylglycerol  (cytosol)
   Genes: EAE_11670

36. Phosphatidylserine syntase (n-C14:0), EC 2.7.8.8
   L-Serine + CDP-1,2-ditetradecanoylglycerol → CMP + 2 H+ + phosphatidylserine ditetradecanoyl  (cytosol)
   Genes: EAE_01010

37. Phosphatidylserine decarboxylase (n-C14:0), EC 4.1.1.65
   2 H+ + phosphatidylserine ditetradecanoyl ⇌ CO2 + phosphatidylethanolamine ditetradecanoyl  (cytosol)
   Genes: EAE_09260

38. CDP-Diacylglycerol pyrophostatase (n-C14:0), EC 3.6.1.26
   H2O + CDP-1,2-ditetradecanoylglycerol → CMP + H+ + 1,2-ditetradecanoyl-sn-glycerol 3-phosphate  (cytosol)
   Genes: EAE_06490

39. diacylglycerol kinase (n-C14:0), EC 2.7.1.107
   ATP + 1,2-Diacyl-sn-glycerol ditetradecanoyl ⇌ ADP + 1,2-ditetradecanoyl-sn-glycerol 3-phosphate  (cytosol)
   Genes: EAE_08425

40. Phosphatidylglycerol synthase (n-C14:0), EC 2.7.8.5
   Glycerol-3-phosphate + CDP-1,2-ditetradecanoylglycerol ⇌ CMP + Phosphatidylglycerophosphate ditetradecanoyl  (cytosol)
   Genes: EAE_23015

41. phosphatidylglycerol phosphate phosphatase (n-C14:0), EC 3.1.3.27
   H2O + Phosphatidylglycerophosphate ditetradecanoyl → Phosphate + H+ + Phosphatidylglycerol ditetradecanoyl  (cytosol)
   Genes: EAE_12560 or EAE_21320

42. Lysophospholipase L1 (2-acylglycerophosphotidate, n-C14:0) (periplasm), EC 3.1.1.5
   H2O + 1-tetradecanoyl-sn-glycerol 3-phosphate ⇌ H+ + Glycerol-3-phosphate + Myristic acid  (cytosol)
   Genes: EAE_07955

43. glycerol-3-phosphate acyltransferase (C18:1), EC 2.3.1.15
   2 H+ + Glycerol-3-phosphate + Octadecenoyl-ACP → ACP + 1-octadec-11-enoyl-sn-glycerol 3-phosphate  (cytosol)
   Genes: EAE_08420 or (EAE_16360 and EAE_03665)

44. 1-octadec-7-enoyl-sn-glycerol 3-phosphate O-acyltransferase (n-C18:1), EC 2.3.1.51
   H+ + Octadecenoyl-ACP + 1-octadec-11-enoyl-sn-glycerol 3-phosphate → ACP + 1,2-dioctadec-11-enoyl-sn-glycerol 3-phosphate  (cytosol)
   Genes: EAE_03525

45. diacylglycerol kinase (n-C18:1), EC 2.7.1.107
   ATP + 1,2-Diacyl-sn-glycerol dioctadec-11-enoyl ⇌ ADP + 1,2-dioctadec-11-enoyl-sn-glycerol 3-phosphate  (cytosol)
   Genes: EAE_08425

46. CDP-diacylglycerol synthetase (n-C18:1), EC 2.7.7.41
   CTP + 1,2-dioctadec-11-enoyl-sn-glycerol 3-phosphate ⇌ PPi + H+ + CDP-1,2-dioctadec-11-enoylglycerol  (cytosol)
   Genes: EAE_11670

47. CDP-Diacylglycerol pyrophostatase (n-C18:1), EC 3.6.1.26
   H2O + CDP-1,2-dioctadec-11-enoylglycerol → CMP + H+ + 1,2-dioctadec-11-enoyl-sn-glycerol 3-phosphate  (cytosol)
   Genes: EAE_06490

48. Phosphatidylserine syntase (n-C18:1), EC 2.7.8.8
   L-Serine + CDP-1,2-dioctadec-11-enoylglycerol → CMP + 2 H+ + phosphatidylserine dioctadec-11-enoyl  (cytosol)
   Genes: EAE_01010

49. Phosphatidylserine decarboxylase (n-C18:1), EC 4.1.1.65
   2 H+ + phosphatidylserine dioctadec-11-enoyl ⇌ CO2 + phosphatidylethanolamine dioctadec-11-enoyl  (cytosol)
   Genes: EAE_09260

50. Phosphatidylglycerol synthase (n-C14:1), EC 2.7.8.5
   Glycerol-3-phosphate + CDP-1,2-ditetradec-7-enoylglycerol ⇌ CMP + Phosphatidylglycerophosphate ditetradec-7-enoyl  (cytosol)
   Genes: EAE_23015

51. phosphatidylglycerol phosphate phosphatase (n-C14:1), EC 3.1.3.27
   H2O + Phosphatidylglycerophosphate ditetradec-7-enoyl → Phosphate + H+ + Phosphatidylglycerol ditetradec-7-enoyl  (cytosol)
   Genes: EAE_12560 or EAE_21320

52. Lysophospholipase L2 (2-acylglycerophosphotidate, n-C14:0), EC 3.1.1.5
   H2O + 2-tetradecanoyl-sn-glycerol 3-phosphate ⇌ 2 H+ + Glycerol-3-phosphate + Myristic acid  (cytosol)
   Genes: EAE_07955

53. glycerol-3-phosphate acyltransferase (C14:1), EC 2.3.1.15
   2 H+ + Glycerol-3-phosphate + Tetradecenoyl-ACP → ACP + 1-tetradec-7-enoyl-sn-glycerol 3-phosphate  (cytosol)
   Genes: EAE_08420 or (EAE_16360 and EAE_03665)

54. Lysophospholipase L1 (2-acylglycerophosphotidate, n-C14:1) (periplasm), EC 3.1.1.5
   H2O + 1-tetradec-7-enoyl-sn-glycerol 3-phosphate → 2 H+ + Glycerol-3-phosphate + tetradecenoate  (cytosol)
   Genes: EAE_07955

55. glycerol-3-phosphate acyltransferase (C16:1), EC 2.3.1.15
   2 H+ + Glycerol-3-phosphate + Hexadecenoyl-ACP → ACP + 1-hexadec-9-enoyl-sn-glycerol 3-phosphate  (cytosol)
   Genes: EAE_08420 or (EAE_16360 and EAE_03665)

56. 1-hexadec-7-enoyl-sn-glycerol 3-phosphate O-acyltransferase (n-C16:1), EC 2.3.1.51
   H+ + Hexadecenoyl-ACP + 1-hexadec-9-enoyl-sn-glycerol 3-phosphate → ACP + 1,2-dihexadec-9-enoyl-sn-glycerol 3-phosphate  (cytosol)
   Genes: EAE_03525

57. CDP-diacylglycerol synthetase (n-C16:1), EC 2.7.7.41
   CTP + 1,2-dihexadec-9-enoyl-sn-glycerol 3-phosphate ⇌ PPi + H+ + CDP-1,2-dihexadec-9-enoylglycerol  (cytosol)
   Genes: EAE_11670

58. Phosphatidylserine syntase (n-C16:1), EC 2.7.8.8
   L-Serine + CDP-1,2-dihexadec-9-enoylglycerol → CMP + 2 H+ + phosphatidylserine dihexadec-9-enoyl  (cytosol)
   Genes: EAE_01010

59. Phosphatidylserine decarboxylase (n-C16:1), EC 4.1.1.65
   2 H+ + phosphatidylserine dihexadec-9-enoyl ⇌ CO2 + phosphatidylethanolamine dihexadec-9enoyl  (cytosol)
   Genes: EAE_09260

60. CDP-Diacylglycerol pyrophostatase (n-C16:1), EC 3.6.1.26
   H2O + CDP-1,2-dihexadec-9-enoylglycerol → CMP + H+ + 1,2-dihexadec-9-enoyl-sn-glycerol 3-phosphate  (cytosol)
   Genes: EAE_06490

61. diacylglycerol kinase (n-C16:1), EC 2.7.1.107
   ATP + 1,2-Diacyl-sn-glycerol dihexadec-9-enoyl ⇌ ADP + 1,2-dihexadec-9-enoyl-sn-glycerol 3-phosphate  (cytosol)
   Genes: EAE_08425

62. Phosphatidylglycerol synthase (n-C16:1), EC 2.7.8.5
   Glycerol-3-phosphate + CDP-1,2-dihexadec-9-enoylglycerol ⇌ CMP + Phosphatidylglycerophosphate dihexadec-9-enoyl  (cytosol)
   Genes: EAE_23015

63. phosphatidylglycerol phosphate phosphatase (n-C16:1), EC 3.1.3.27
   H2O + Phosphatidylglycerophosphate dihexadec-9-enoyl → Phosphate + H+ + Phosphatidylglycerol dihexadec-9-enoyl  (cytosol)
   Genes: EAE_12560 or EAE_21320

64. Lysophospholipase L1 (2-acylglycerophosphotidate, n-C16:1) (periplasm), EC 3.1.1.5
   H2O + 1-hexadec-9-enoyl-sn-glycerol 3-phosphate ⇌ 2 H+ + Glycerol-3-phosphate + hexadecenoate  (cytosol)
   Genes: EAE_07955

65. glycerol-3-phosphate acyltransferase (C16:0), EC 2.3.1.15
   2 H+ + Glycerol-3-phosphate + Palmitoyl-ACP → ACP + 1-hexadecanoyl-sn-glycerol 3-phosphate  (cytosol)
   Genes: EAE_08420 or (EAE_16360 and EAE_03665)

66. 1-hexadecanoyl-sn-glycerol 3-phosphate O-acyltransferase (n-C16:0), EC 2.3.1.51
   H+ + Palmitoyl-ACP + 1-hexadecanoyl-sn-glycerol 3-phosphate → ACP + 1,2-dihexadecanoyl-sn-glycerol 3-phosphate  (cytosol)
   Genes: EAE_03525

67. diacylglycerol kinase (n-C16:0), EC 2.7.1.107
   ATP + 1,2-Diacyl-sn-glycerol dihexadecanoyl ⇌ ADP + 1,2-dihexadecanoyl-sn-glycerol 3-phosphate  (cytosol)
   Genes: EAE_08425

68. CDP-diacylglycerol synthetase (n-C16:0), EC 2.7.7.41
   CTP + 1,2-dihexadecanoyl-sn-glycerol 3-phosphate ⇌ PPi + H+ + CDP-1,2-dihexadecanoylglycerol  (cytosol)
   Genes: EAE_11670

69. CDP-Diacylglycerol pyrophostatase (n-C16:0), EC 3.6.1.26
   H2O + CDP-1,2-dihexadecanoylglycerol → CMP + H+ + 1,2-dihexadecanoyl-sn-glycerol 3-phosphate  (cytosol)
   Genes: EAE_06490

70. Phosphatidylserine syntase (n-C16:0), EC 2.7.8.8
   L-Serine + CDP-1,2-dihexadecanoylglycerol → CMP + 2 H+ + phosphatidylserine dihexadecanoyl  (cytosol)
   Genes: EAE_01010

71. Phosphatidylserine decarboxylase (n-C16:0), EC 4.1.1.65
   2 H+ + phosphatidylserine dihexadecanoyl ⇌ CO2 + phosphatidylethanolamine dihexadecanoyl  (cytosol)
   Genes: EAE_09260

72. Lysophospholipase L1 (2-acylglycerophosphoglycerol, n-C16:1) (periplasm), EC 3.1.1.5
   H2O + 1-Acyl-sn-glycero-3-phosphoglycerol hexadec-9-enoyl ⇌ H+ + Glycerophosphoglycerol + hexadecenoate  (cytosol)
   Genes: EAE_07955

73. Glycerophosphodiester phosphodiesterase (Glycerophosphoglycerol), EC 3.1.4.46
   H2O + Glycerophosphoglycerol → H+ + Glycerol-3-phosphate + Glycerol  (cytosol)
   Genes: (EAE_05455 and EAE_11925) or EAE_24255

74. Lysophospholipase L2 (2-acylglycerophosphoglycerol, n-C12:0), EC 3.1.1.5
   H2O + 2-Acyl-sn-glycero-3-phosphoglycerol dodecanoyl ⇌ H+ + ddca + Glycerophosphoglycerol  (cytosol)
   Genes: EAE_07955

75. Lysophospholipase L1 (2-acylglycerophosphoethanolamine, n-C12:0) (periplasm), EC 3.1.1.5
   H2O + 1-Acyl-sn-glycero-3-phosphoethanolamine dodecanoyl ⇌ H+ + Glycerophosphoethanolamine + ddca  (cytosol)
   Genes: EAE_07955

76. Lysophospholipase L2 (2-acylglycerophosphoethanolamine, n-C18:1), EC 3.1.1.5
   H2O + 2-Acyl-sn-glycero-3-phosphoethanolamine octadec-11-enoyl ⇌ H+ + Glycerophosphoethanolamine + octadecenoate  (cytosol)
   Genes: EAE_07955

77. Lysophospholipase L2 (2-acylglycerophosphoethanolamine, n-C14:0), EC 3.1.1.5
   H2O + 2-Acyl-sn-glycero-3-phosphoethanolamine tetradecanoyl ⇌ H+ + Glycerophosphoethanolamine + Myristic acid  (cytosol)
   Genes: EAE_07955

78. Lysophospholipase L2 (2-acylglycerophosphoethanolamine, n-C18:0), EC 3.1.1.5
   H2O + 2-Acyl-sn-glycero-3-phosphoethanolamine (n-C18:0) ⇌ H+ + Glycerophosphoethanolamine + ocdca  (cytosol)
   Genes: EAE_07955

79. Lysophospholipase L1 (2-acylglycerophosphoethanolamine, n-C14:0) (periplasm), EC 3.1.1.5
   H2O + 1-Acyl-sn-glycero-3-phosphoethanolamine tetradecanoyl ⇌ H+ + Glycerophosphoethanolamine + Myristic acid  (cytosol)
   Genes: EAE_07955

80. sn-Glycero-3-phosphoethanolamine glycerophosphohydrolase, EC 3.1.4.2, 3.1.4.46
   H2O + Glycerophosphoethanolamine → H+ + Glycerol-3-phosphate + Aminoethanol  (cytosol)
   Genes: (EAE_05455 and EAE_11925) or EAE_24255

81. Lysophospholipase L1 (2-acylglycerophosphoethanolamine, n-C16:0) (periplasm), EC 3.1.1.5
   H2O + 1-Acyl-sn-glycero-3-phosphoethanolamine hexadecanoyl ⇌ H+ + Palmitate + Glycerophosphoethanolamine  (cytosol)
   Genes: EAE_07955

82. Lysophospholipase L1 (2-acylglycerophosphoglycerol, n-C16:0) (periplasm), EC 3.1.1.5
   H2O + 1-Acyl-sn-glycero-3-phosphoglycerol hexadecanoyl ⇌ H+ + Palmitate + Glycerophosphoglycerol  (cytosol)
   Genes: EAE_07955

83. Lysophospholipase L2 (2-acylglycerophosphoglycerol, n-C16:0), EC 3.1.1.5
   H2O + 2-Acyl-sn-glycero-3-phosphoglycerol hexadecanoyl ⇌ H+ + Palmitate + Glycerophosphoglycerol  (cytosol)
   Genes: EAE_07955

84. Lysophospholipase L1 (2-acylglycerophosphoglycerol, n-C18:0) (periplasm), EC 3.1.1.5
   H2O + 1-Acyl-sn-glycero-3-phosphoglycerol octadecanoyl ⇌ H+ + ocdca + Glycerophosphoglycerol  (cytosol)
   Genes: EAE_07955

85. Lysophospholipase L2 (2-acylglycerophosphoglycerol, n-C18:0), EC 3.1.1.5
   H2O + 2-Acyl-sn-glycero-3-phosphoglycerol octadecanoyl ⇌ H+ + ocdca + Glycerophosphoglycerol  (cytosol)
   Genes: EAE_07955

86. Lysophospholipase L1 (2-acylglycerophosphoglycerol, n-C14:1) (periplasm), EC 3.1.1.5
   H2O + 1-Acyl-sn-glycero-3-phosphoglycerol tetradec-7-enoyl ⇌ H+ + Glycerophosphoglycerol + tetradecenoate  (cytosol)
   Genes: EAE_07955

87. Lysophospholipase L2 (2-acylglycerophosphoglycerol, n-C14:0), EC 3.1.1.5
   H2O + 2-Acyl-sn-glycero-3-phosphoglycerol tetradecanoyl ⇌ H+ + Glycerophosphoglycerol + Myristic acid  (cytosol)
   Genes: EAE_07955

88. Lysophospholipase L2 (2-acylglycerophosphoglycerol, n-C18:1), EC 3.1.1.5
   H2O + 2-Acyl-sn-glycero-3-phosphoglycerol octadec-11-enoyl ⇌ H+ + Glycerophosphoglycerol + octadecenoate  (cytosol)
   Genes: EAE_07955

89. Lysophospholipase L1 (2-acylglycerophosphoglycerol, n-C12:0) (periplasm), EC 3.1.1.5
   H2O + 1-Acyl-sn-glycero-3-phosphoglycerol dodecanoyl ⇌ H+ + ddca + Glycerophosphoglycerol  (cytosol)
   Genes: EAE_07955

90. Lysophospholipase L1 (2-acylglycerophosphoglycerol, n-C14:0) (periplasm), EC 3.1.1.5
   H2O + 1-Acyl-sn-glycero-3-phosphoglycerol tetradecanoyl ⇌ H+ + Glycerophosphoglycerol + Myristic acid  (cytosol)
   Genes: EAE_07955

91. Lysophospholipase L1 (2-acylglycerophosphoglycerol, n-C18:1) (periplasm), EC 3.1.1.5
   H2O + 1-Acyl-sn-glycero-3-phosphoglycerol octadec-11-enoyl ⇌ H+ + Glycerophosphoglycerol + octadecenoate  (cytosol)
   Genes: EAE_07955

92. Lysophospholipase L2 (2-acylglycerophosphoglycerol, n-C16:1), EC 3.1.1.5
   H2O + 2-Acyl-sn-glycero-3-phosphoglycerol hexadec-9-enoyl ⇌ H+ + Glycerophosphoglycerol + hexadecenoate  (cytosol)
   Genes: EAE_07955

93. Lysophospholipase L2 (2-acylglycerophosphoethanolamine, n-C16:1), EC 3.1.1.5
   H2O + 2-Acyl-sn-glycero-3-phosphoethanolamine hexadec-9-enoyl ⇌ H+ + Glycerophosphoethanolamine + hexadecenoate  (cytosol)
   Genes: EAE_07955

94. Lysophospholipase L1 (2-acylglycerophosphoethanolamine, n-C14:1) (periplasm), EC 3.1.1.5
   H2O + 1-Acyl-sn-glycero-3-phosphoethanolamine tetradec-7-enoyl ⇌ H+ + Glycerophosphoethanolamine + tetradecenoate  (cytosol)
   Genes: EAE_07955

95. 1-tetradec-7-enoyl-sn-glycerol 3-phosphate O-acyltransferase (n-C14:1), EC 2.3.1.51
   H+ + Tetradecenoyl-ACP + 1-tetradec-7-enoyl-sn-glycerol 3-phosphate → ACP + 1,2-ditetradec-7-enoyl-sn-glycerol 3-phosphate  (cytosol)
   Genes: EAE_03525

96. diacylglycerol kinase (n-C14:1), EC 2.7.1.107
   ATP + 1,2-Diacyl-sn-glycerol ditetradec-7-enoyl ⇌ ADP + 1,2-ditetradec-7-enoyl-sn-glycerol 3-phosphate  (cytosol)
   Genes: EAE_08425

97. CDP-diacylglycerol synthetase (n-C14:1), EC 2.7.7.41
   CTP + 1,2-ditetradec-7-enoyl-sn-glycerol 3-phosphate ⇌ PPi + H+ + CDP-1,2-ditetradec-7-enoylglycerol  (cytosol)
   Genes: EAE_11670

98. CDP-Diacylglycerol pyrophostatase (n-C14:1), EC 3.6.1.26
   H2O + CDP-1,2-ditetradec-7-enoylglycerol → CMP + H+ + 1,2-ditetradec-7-enoyl-sn-glycerol 3-phosphate  (cytosol)
   Genes: EAE_06490

99. Phosphatidylserine syntase (n-C14:1), EC 2.7.8.8
   L-Serine + CDP-1,2-ditetradec-7-enoylglycerol → CMP + 2 H+ + phosphatidylserine ditetradec-7-enoyl  (cytosol)
   Genes: EAE_01010

100. Phosphatidylserine decarboxylase (n-C14:1), EC 4.1.1.65
   2 H+ + phosphatidylserine ditetradec-7-enoyl ⇌ CO2 + phosphatidylethanolamine ditetradec-7-enoyl  (cytosol)
   Genes: EAE_09260

101. 1-octadecanoyl-sn-glycerol 3-phosphate O-acyltransferase (n-C18:0), EC 2.3.1.51
   2 H+ + Octadecanoyl-ACP + 1-octadecanoyl-sn-glycerol 3-phosphate → ACP + 1,2-dioctadecanoyl-sn-glycerol 3-phosphate  (cytosol)
   Genes: EAE_03525

102. CDP-diacylglycerol synthetase (n-C18:0), EC 2.7.7.41
   CTP + 1,2-dioctadecanoyl-sn-glycerol 3-phosphate ⇌ PPi + H+ + CDP-1,2-dioctadecanoylglycerol  (cytosol)
   Genes: EAE_11670

103. Phosphatidylserine syntase (n-C18:0), EC 2.7.8.8
   L-Serine + CDP-1,2-dioctadecanoylglycerol → CMP + 2 H+ + phosphatidylserine dioctadecanoyl  (cytosol)
   Genes: EAE_01010

104. Phosphatidylserine decarboxylase (n-C18:0), EC 4.1.1.65
   2 H+ + phosphatidylserine dioctadecanoyl ⇌ CO2 + phosphatidylethanolamine dioctadecanoyl  (cytosol)
   Genes: EAE_09260

105. CDP-Diacylglycerol pyrophostatase (n-C18:0), EC 3.6.1.26
   H2O + CDP-1,2-dioctadecanoylglycerol → CMP + H+ + 1,2-dioctadecanoyl-sn-glycerol 3-phosphate  (cytosol)
   Genes: EAE_06490

106. diacylglycerol kinase (n-C18:0), EC 2.7.1.107
   ATP + 1,2-Diacyl-sn-glycerol dioctadecanoyl ⇌ ADP + 1,2-dioctadecanoyl-sn-glycerol 3-phosphate  (cytosol)
   Genes: EAE_08425

107. sn-Glycero-3-phosphocholine glycerophosphohydrolase, EC 3.1.4.2, 3.1.4.46
   H2O + Glycerophosphocholine → H+ + Glycerol-3-phosphate + Choline  (cytosol)
   Genes: (EAE_05455 and EAE_11925) or EAE_24255

108. Lysophospholipase L2 (2-acylglycerophosphoglycerol, n-C14:1), EC 3.1.1.5
   H2O + 2-Acyl-sn-glycero-3-phosphoglycerol tetradec-7-enoyl → H+ + Glycerophosphoglycerol + tetradecenoate  (cytosol)
   Genes: EAE_07955

109. Lysophospholipase L2 (2-acylglycerophosphoethanolamine, n-C14:1), EC 3.1.1.5
   H2O + 2-Acyl-sn-glycero-3-phosphoethanolamine tetradec-7-enoyl → H+ + Glycerophosphoethanolamine + tetradecenoate  (cytosol)
   Genes: EAE_07955

110. Lysophospholipase L1 (2-acylglycerophosphoethanolamine, n-C18:0) (periplasm), EC 3.1.1.5
   H2O + H+ + L-2-Lysophosphatidylethanolamine → Glycerophosphoethanolamine + ocdca  (cytosol)
   Genes: EAE_07955

111. Lysophospholipase L2 (2-acylglycerophosphotidate, n-C14:1), EC 3.1.1.5
   H2O + 2-tetradec-7-enoyl-sn-glycerol 3-phosphate → 2 H+ + Glycerol-3-phosphate + tetradecenoate  (cytosol)
   Genes: EAE_07955

Genes: EAE_07955, EAE_03525, EAE_08425, EAE_11670, EAE_01010, EAE_05455, EAE_11925, EAE_24255, EAE_06490, EAE_09260, EAE_12560, EAE_21320, EAE_06250, EAE_08420, EAE_16360, EAE_03665, EAE_23015, EAE_24270, EAE_05370, EAE_24265

Subsystem: Glycerophospholipid metabolism